A KEGG organism pathway
Organism: Amycolatopsis sp. FBCC-B4732 (Prokaryotes > Bacteria > Actinomycetota > Amycolatopsis)
Derived from the reference map by orthology, which does not show that the pathway is active here.
Only part of this genome's gene assignments is listed here.

[Reactions]
- O-1-Alk-1-enyl-2-acyl-sn-glycero-3-phosphoethanolamine => 1-Alkenyl-2-acylglycerol. O-1-Alk-1-enyl-2-acyl-sn-glycero-3-phosphoethanolamine + H2O <=> 1-Alkenyl-2-acylglycerol + Ethanolamine phosphate (R07381, EC 3.1.4.3). Catalysed by phospholipase C: MUY14_15410.

The pathway described above: Ether lipid metabolism - Amycolatopsis sp. FBCC-B4732
KEGG pathway aprt00565
Class: Metabolism > Lipid metabolism
